Cardiolipin Biosynthesis CL(18:2(9Z,12Z)/14:0/20:4(5Z,8Z,11Z,14Z)/22:6(4Z,7Z,10Z,13Z,16Z,19Z)) (SMP0294377, PW300005)

Organism: Mus musculus
Category: Metabolite Pathway / Metabolic
Propagated by homology from PW218458

Summary
Cardiolipin (CL) is an important component of the inner mitochondrial membrane where it constitutes about 20% of the total lipid composition. It is essential for the optimal function of numerous enzymes that are involved in mitochondrial energy metabolism (Wikipedia). Cardiolipin biosynthesis occurs mainly in the mitochondria, but there also exists an alternative synthesis route for CDP-diacylglycerol that takes place in the endoplasmic reticulum. This second route may supplement this pathway. All membrane-localized enzymes are coloured dark green in the image. First, dihydroxyacetone phosphate (or glycerone phosphate) from glycolysis is used by the cytosolic enzyme glycerol-3-phosphate dehydrogenase [NAD(+)] to synthesize sn-glycerol 3-phosphate. Second, the mitochondrial outer membrane enzyme glycerol-3-phosphate acyltransferase esterifies an acyl-group to the sn-1 position of sn-glycerol 3-phosphate to form 1-acyl-sn-glycerol 3-phosphate (lysophosphatidic acid or LPA). Third, the enzyme 1-acyl-sn-glycerol-3-phosphate acyltransferase converts LPA into phosphatidic acid (PA or 1,2-diacyl-sn-glycerol 3-phosphate) by esterifying an acyl-group to the sn-2 position of the glycerol backbone. PA is then transferred to the inner mitochondrial membrane to continue cardiolipin synthesis. Fourth, magnesium-dependent phosphatidate cytidylyltransferase catalyzes the conversion of PA into CDP-diacylglycerol. Fifth, CDP-diacylglycerol--glycerol-3-phosphate 3-phosphatidyltransferase synthesizes phosphatidylglycerophosphate (PGP). Sixth, phosphatidylglycerophosphatase and protein-tyrosine phosphatase dephosphorylates PGP to form phosphatidylglycerol (PG). Last, cardiolipin synthase catalyzes the synthesis of cardiolipin by transferring a phosphatidyl group from a second CDP-diacylglycerol to PG. It requires a divalent metal cation cofactor.

Proteins
Glycerol-3-phosphate dehydrogenase [NAD(+)], cytoplasmic (Gpd1, P13707); Glycerol-3-phosphate dehydrogenase [NAD(+)], cytoplasmic (Gpd1, Q5DTS5); 1-Acyl-sn-glycerol-3-phosphate acyltransferase epsilon (Agpat5, Q9D1E8); 1-acyl-sn-glycerol-3-phosphate acyltransferase epsilon (Agpat5, Q8CGN6); Phosphatidate cytidylyltransferase 2 (Cds2, Q99L43); Phosphatidate cytidylyltransferase 2 (Cds2, Q6NSU1); CDP-diacylglycerol--glycerol-3-phosphate 3-phosphatidyltransferase, mitochondrial (Pgs1, Q8BHF7); CDP-diacylglycerol--glycerol-3-phosphate 3-phosphatidyltransferase, mitochondrial (Pgs1, Q8R4R7); Phosphatidylglycerophosphatase and protein-tyrosine phosphatase 1 (Ptpmt1, Q66GT5); Phosphatidylglycerophosphatase and protein-tyrosine phosphatase 1 (Ptpmt1, Q9D622); Glycerol-3-phosphate acyltransferase; Cardiolipin synthase

Genes in the diagram
Gpam, Crls1

Metabolites
CDP-DG(20:4(5Z,8Z,11Z,14Z)/22:6(4Z,7Z,10Z,13Z,16Z,19Z)); Coenzyme A; Cytidine monophosphate; Cytidine triphosphate; Dihydroxyacetone phosphate; Glycerol 3-phosphate; Hydrogen Ion; Linoleoyl-CoA; LysoPA(18:2(9Z,12Z)/0:0); NAD; NADH; PA(18:2(9Z,12Z)/14:0); PG(16:0/16:0); Phosphate; Pyrophosphate; Tetradecanoyl-CoA ; Water

Reactions among these elements
1. Dihydroxyacetone phosphate + NADH => Glycerol 3-phosphate + NAD; catalyst: Glycerol-3-phosphate dehydrogenase [NAD(+)], cytoplasmic (Gpd1)
2. Linoleoyl-CoA + Glycerol 3-phosphate => Coenzyme A + LysoPA(18:2(9Z,12Z)/0:0); catalyst: Glycerol-3-phosphate acyltransferase (Gpam), glycerol-3-phosphate acyltransferase

References
PMID 3027100, PMID 3755721, PMID 3015943, PMID 1721057, PMID 16682971, PMID 16141072